One subsystem of AGORA2 Salmonella enterica subsp enterica serovar Senftenberg str SS209, a genome-scale metabolic model of Salmonella enterica subsp enterica serovar Senftenberg str SS209, version 2.01: 204 reactions and 71 genes (part 1 of 2).

1. 2-Acyl-1-(1-alkenyl)-sn-glycero-3-phosphate hydrolase
   2-Acyl-1-(1-Alkenyl)-Sn-Glycero-3-Phosphate + H2O ⇌ 1-Alkenyl-2-acylglycerol + 2 H+ + phosphate  (cytosol)
   Genes: WP_000840117.1

2. CDPcholine:1-alkenyl-2-acylglycerol cholinephosphotransferase
   1-Alkenyl-2-acylglycerol + CDPcholine ⇌ Choline plasmalogen + CMP + H+  (cytosol)
   Genes: WP_000040004.1

3. Acetyl-CoA:1-alkyl-sn-glycero-3-phosphate 2-O-acetyltransferase
   1-alkyl-sn-glycerol 3-phosphate(1-) + Acetyl-CoA + H+ ⇌ 2-Acetyl-1-alkyl-sn-glycero-3-phosphate + CoA  (cytosol)
   Genes: WP_001263890.1 or SS209_RS16535

4. 14-methyl-hexa-decanoyl-ACP[acyl-carrier-protein] transferase, EC 2.3.1.180
   14-methyl-hexa-decanoyl-ACP + CoA ⇌ acyl carrier protein + fa12coa,Anteiso-C17:0 CoA Anteisoheptadecanoyl-CoA  (cytosol)
   Genes: SS209_RS08755
   MetaNetX MNXR53361

5. 2-methylbutanoyl-CoA[acyl-carrier-protein] transferase, EC 2.3.1.180
   2-methylbutanoyl-CoA(4-) + acyl carrier protein ⇌ 2-methylbutanoyl-ACP,2-methylbutyryl-ACP + CoA  (cytosol)
   Genes: SS209_RS08755
   MetaNetX MNXR53357

6. 12-methyl-tetra-decanoyl-ACP[acyl-carrier-protein] transferase, EC 2.3.1.180
   12-methyl-tetra-decanoyl-ACP + CoA ⇌ acyl carrier protein + fa4coa,Anteiso-C15:0 CoA Anteisopentadecanoyl-CoA  (cytosol)
   Genes: SS209_RS08755
   MetaNetX MNXR53360

7. 2-methylpropionyl-CoA[acyl-carrier-protein] transferase, EC 2.3.1.180
   acyl carrier protein + isobutyryl-CoA(4-) ⇌ 2-methylpropionyl-ACP,isobutyryl-ACP + CoA  (cytosol)
   Genes: SS209_RS08755
   MetaNetX MNXR53359

8. 14-methyl-pentadecanoyl-ACP[acyl-carrier-protein] transferase, EC 2.3.1.180
   14-methyl-pentadecanoyl-ACP + CoA ⇌ acyl carrier protein + fa6coa,Iso-C16:0 CoA Isohexadecanoyl-CoA  (cytosol)
   Genes: SS209_RS08755
   MetaNetX MNXR53365

9. 15-methyl-hexa-decanoyl-ACP[acyl-carrier-protein] transferase, EC 2.3.1.180
   15-methyl-hexa-decanoyl-ACP + CoA ⇌ acyl carrier protein + fa11coa, Iso-C17:0 CoA Isoheptadecanoyl-CoA  (cytosol)
   Genes: SS209_RS08755
   MetaNetX MNXR53363

10. 13-methyl-tetra-decanoyl-ACP[acyl-carrier-protein] transferase, EC 2.3.1.180
   13-methyl-tetra-decanoyl-ACP + CoA ⇌ acyl carrier protein + fa3coa,Iso-C15:0 CoA Isopentadecanoyl-CoA  (cytosol)
   Genes: SS209_RS08755
   MetaNetX MNXR53362

11. 12-methyl-tridecanoyl-ACP[acyl-carrier-protein] transferase, EC 2.3.1.180
   12-methyl-tridecanoyl-ACP + CoA ⇌ acyl carrier protein + fa1coa,Iso-C14:0 CoA Isotetradecanoyl-CoA  (cytosol)
   Genes: SS209_RS08755
   MetaNetX MNXR53364

12. 3-methylbutanoyl-CoA[acyl-carrier-protein] transferase, EC 2.3.1.180
   acyl carrier protein + Isovaleryl-CoA ⇌ 3-methylbutanoyl-ACP,isovaleryl-ACP + CoA  (cytosol)
   Genes: SS209_RS08755
   MetaNetX MNXR53358

13. hexadecanoyl-ACP[acyl-carrier-protein] transferase, EC 2.3.1.180
   CoA + Palmitoyl-ACP (n-C16:0ACP) ⇌ acyl carrier protein + Palmitoyl-CoA (n-C16:0CoA)  (cytosol)
   Genes: SS209_RS08755
   MetaNetX MNXR78083

14. stearyl-ACP[acyl-carrier-protein] transferase, EC 2.3.1.180
   CoA + Octadecanoyl-ACP (n-C18:0ACP) ⇌ acyl carrier protein + Stearoyl-CoA (n-C18:0CoA)  (cytosol)
   Genes: SS209_RS08755
   MetaNetX MNXR53368

15. tetradecanoyl-ACP[acyl-carrier-protein] transferase, EC 2.3.1.180
   CoA + Myristoyl-ACP (n-C14:0ACP) ⇌ acyl carrier protein + Tetradecanoyl-CoA (n-C14:0CoA)  (cytosol)
   Genes: SS209_RS08755
   MetaNetX MNXR53366

16. myristoyl-1-acylglycerol-3-phosphate O-acyltransferase, EC 2.3.1.51
   1-tetradecanoyl-sn-glycerol 3-phosphate + Tetradecanoyl-CoA (n-C14:0CoA) → CoA + 1,2-ditetradecanoyl-sn-glycerol 3-phosphate  (cytosol)
   Genes: SS209_RS09955 or WP_000965730.1
   MetaNetX MNXR94333

17. CDP-diacylglycerol synthetase (n-C14:0), EC 2.7.7.41
   CTP + H+ + 1,2-ditetradecanoyl-sn-glycerol 3-phosphate → CDP-1,2-ditetradecanoylglycerol + Diphosphate  (cytosol)
   Genes: SS209_RS15860 or WP_000922422.1
   MetaNetX MNXR82152

18. CDP-Diacylglycerol pyrophostatase (n-C14:0), EC 3.6.1.26
   CDP-1,2-ditetradecanoylglycerol + H2O → CMP + 2 H+ + 1,2-ditetradecanoyl-sn-glycerol 3-phosphate  (cytosol)
   Genes: SS209_RS18940 or WP_000750762.1
   MetaNetX MNXR81884

19. Phosphatidylglycerol synthase (n-C14:0), EC 2.7.8.5
   CDP-1,2-ditetradecanoylglycerol + Glycerol 3-phosphate → CMP + H+ + Phosphatidylglycerophosphate (ditetradecanoyl, n-C14:0)  (cytosol)
   Genes: WP_001160192.1 or SS209_RS13265
   MetaNetX MNXR69693

20. phosphatidylglycerol phosphate phosphatase (n-C14:0), EC 3.1.3.27
   H2O + Phosphatidylglycerophosphate (ditetradecanoyl, n-C14:0) → Phosphatidylglycerol (ditetradecanoyl, n-C14:0) + phosphate  (cytosol)
   Genes: (WP_000584834.1 or SS209_RS14175) or (WP_000948651.1 or SS209_RS21125)
   MetaNetX MNXR94243

21. myristoyl-cardiolipin synthase, EC 2.7.8.-
   2 Phosphatidylglycerol (ditetradecanoyl, n-C14:0) ⇌ cardiolipin (tetratetradecanoyl, n-C14:0) + Glycerol  (cytosol)
   Genes: SS209_RS20980 or SS209_RS28090
   MetaNetX MNXR94338

22. palmitoyl-cardiolipin synthase, EC 2.7.8.-
   2 Phosphatidylglycerol (dihexadecanoyl, n-C16:0) ⇌ cardiolipin (tetrahexadecanoyl, n-C16:0) + Glycerol  (cytosol)
   Genes: SS209_RS28090 or SS209_RS20980
   MetaNetX MNXR80553

23. stearoyl-cardiolipin synthase, EC 2.7.8.-
   2 Phosphatidylglycerol (dioctadecanoyl, n-C18:0) ⇌ cardiolipin (tetraoctadecanoyl, n-C18:0) + Glycerol  (cytosol)
   Genes: SS209_RS20980 or SS209_RS28090
   MetaNetX MNXR80555

24. anteisopentadecanoyl-cardiolipin synthase, EC 2.7.8.-
   2 Phosphatidylglycerol (12-methyl-tetradecanoyl, anteiso-C15) ⇌ cardiolipin (12-methyl-tetradecanoyl, anteiso-C15) + Glycerol  (cytosol)
   Genes: SS209_RS28090 or SS209_RS20980
   MetaNetX MNXR80560

25. anteisoheptadecanoyl-cardiolipin synthase, EC 2.7.8.-
   2 Phosphatidylglycerol (14-methyl-hexadecanoyl, anteiso-C17) ⇌ cardiolipin (14-methyl-hexadecanoyl, anteiso-C17) + Glycerol  (cytosol)
   Genes: SS209_RS28090 or SS209_RS20980
   MetaNetX MNXR80557

26. isotetradecanoyl-cardiolipin synthase, EC 2.7.8.-
   2 Phosphatidylglycerol (12-methyltridecanoyl, iso-C14) ⇌ cardiolipin (12-methyl-tridecanoyl, iso-C14) + Glycerol  (cytosol)
   Genes: SS209_RS20980 or SS209_RS28090
   MetaNetX MNXR80558

27. isopentadecanoyl-cardiolipin synthase, EC 2.7.8.-
   2 Phosphatidylglycerol (13-methyltetradecanoyl, iso-C15) ⇌ cardiolipin (13-methyl-tetradecanoyl, iso-C15) + Glycerol  (cytosol)
   Genes: SS209_RS28090 or SS209_RS20980
   MetaNetX MNXR80559

28. isohexadecanoyl-cardiolipin synthase, EC 2.7.8.-
   2 Phosphatidylglycerol (14-methylpentadecanoyl, iso-C16) ⇌ cardiolipin (14-methyl-pentadecanoyl, iso-C16) + Glycerol  (cytosol)
   Genes: SS209_RS28090 or SS209_RS20980
   MetaNetX MNXR80561

29. isoheptadecanoyl-cardiolipin synthase, EC 2.7.8.-
   2 Phosphatidylglycerol (15-methyl-hexadecanoyl, iso-C17) ⇌ cardiolipin (15-methyl-hexadecanoyl, iso-C17) + Glycerol  (cytosol)
   Genes: SS209_RS28090 or SS209_RS20980
   MetaNetX MNXR80556

30. Glycerol dehydrogenase, EC 1.1.1.6
   Glycerol + NAD+ → glycerone + H+ + NADH  (cytosol)
   Genes: (SS209_RS29100 or SS209_RS07105 or WP_000374031.1 or WP_000258840.1 or SS209_RS12400) or (SS209_RS29100 or SS209_RS07105 or WP_000258840.1 or SS209_RS12400 or WP_000374031.1)
   MetaNetX MNXR69172

31. Glycerol Kinase, EC 2.7.1.30
   ATP + Glycerol → ADP + Glycerol 3-phosphate + H+  (cytosol)
   Genes: SS209_RS18835 or WP_000136808.1
   Rhea 21647; KEGG R00847; MetaNetX MNXR100348

32. glycerol-3-phosphate acyltransferase (C12:0), EC 2.3.1.15
   Dodecanoyl-ACP (n-C12:0ACP) + Glycerol 3-phosphate → 1-acyl-sn-glycerol 3-phosphate(2-) + acyl carrier protein  (cytosol)
   Genes: (WP_001272784.1 or SS209_RS24845) or (SS209_RS12070 and SS209_RS08745)
   MetaNetX MNXR55513

33. 1-tetradecanoyl-sn-glycerol 3-phosphate O-acyltransferase (n-C12:0), EC 2.3.1.51
   1-acyl-sn-glycerol 3-phosphate(2-) + Dodecanoyl-ACP (n-C12:0ACP) → acyl carrier protein + 1,2-didodecanoyl-sn-glycerol 3-phosphate  (cytosol)
   Genes: WP_000965730.1 or SS209_RS09955
   MetaNetX MNXR68311

34. CDP-diacylglycerol synthetase (n-C12:0), EC 2.7.7.41
   CTP + H+ + 1,2-didodecanoyl-sn-glycerol 3-phosphate → CDP-1,2-didodecanoylglycerol + Diphosphate  (cytosol)
   Genes: WP_000922422.1 or SS209_RS15860
   MetaNetX MNXR68647

35. CDP-Diacylglycerol pyrophostatase (n-C12:0), EC 3.6.1.26
   CDP-1,2-didodecanoylglycerol + H2O → CMP + 2 H+ + 1,2-didodecanoyl-sn-glycerol 3-phosphate  (cytosol)
   Genes: SS209_RS18940 or WP_000750762.1
   MetaNetX MNXR68488

36. Phosphatidylglycerol synthase (n-C12:0), EC 2.7.8.5
   CDP-1,2-didodecanoylglycerol + Glycerol 3-phosphate → CMP + H+ + Phosphatidylglycerophosphate (didodecanoyl, n-C12:0)  (cytosol)
   Genes: WP_001160192.1 or SS209_RS13265
   MetaNetX MNXR69692

37. phosphatidylglycerol phosphate phosphatase (n-C14:0), EC 3.1.3.27
   H2O + Phosphatidylglycerophosphate (didodecanoyl, n-C12:0) → Phosphatidylglycerol (didodecanoyl, n-C12:0) + phosphate  (cytosol)
   Genes: (SS209_RS14175 or WP_000584834.1) or (SS209_RS21125 or WP_000948651.1)
   MetaNetX MNXR69680

38. Phosphatidylserine syntase (n-C12:0), EC 2.7.8.8
   CDP-1,2-didodecanoylglycerol + L-serine → CMP + H+ + phosphatidylserine (didodecanoyl, n-C12:0)  (cytosol)
   Genes: SS209_RS20750
   MetaNetX MNXR69812

39. Phosphatidylserine decarboxylase (n-C12:0), EC 4.1.1.65
   H+ + phosphatidylserine (didodecanoyl, n-C12:0) → CO2 + phosphatidylethanolamine (didodecanoyl, n-C12:0)  (cytosol)
   Genes: SS209_RS24270
   MetaNetX MNXR84034

40. Lysophospholipase L1 (2-acylglycerophosphotidate, n-C12:0), EC 3.1.1.5
   1-acyl-sn-glycerol 3-phosphate(2-) + H2O → laurate + Glycerol 3-phosphate + H+  (cytosol)
   Genes: SS209_RS07305 or WP_000487685.1
   MetaNetX MNXR3269

41. glycerol-3-phosphate acyltransferase (C14:0), EC 2.3.1.15
   Glycerol 3-phosphate + Myristoyl-ACP (n-C14:0ACP) → 1-tetradecanoyl-sn-glycerol 3-phosphate + acyl carrier protein  (cytosol)
   Genes: (WP_001272784.1 or SS209_RS24845) or (SS209_RS08745 and SS209_RS12070)
   MetaNetX MNXR69065

42. 1-tetradecanoyl-sn-glycerol 3-phosphate O-acyltransferase (n-C14:0), EC 2.3.1.51
   1-tetradecanoyl-sn-glycerol 3-phosphate + Myristoyl-ACP (n-C14:0ACP) → acyl carrier protein + 1,2-ditetradecanoyl-sn-glycerol 3-phosphate  (cytosol)
   Genes: WP_000965730.1 or SS209_RS09955
   MetaNetX MNXR81582

43. Lysophospholipase L1 (2-acylglycerophosphotidate, n-C14:0), EC 3.1.1.5
   1-tetradecanoyl-sn-glycerol 3-phosphate + H2O → Glycerol 3-phosphate + H+ + tetradecanoate (n-C14:0)  (cytosol)
   Genes: WP_000487685.1 or SS209_RS07305
   MetaNetX MNXR3270

44. glycerol-3-phosphate acyltransferase (C14:1), EC 2.3.1.15
   Glycerol 3-phosphate + cis-tetradec-7-enoyl-[acyl-carrier protein] (n-C14:1) → 1-tetradec-7-enoyl-sn-glycerol 3-phosphate + acyl carrier protein  (cytosol)
   Genes: (WP_001272784.1 or SS209_RS24845) or (SS209_RS08745 and SS209_RS12070)
   MetaNetX MNXR69066

45. 1-tetradec-7-enoyl-sn-glycerol 3-phosphate O-acyltransferase (n-C14:1), EC 2.3.1.51
   1-tetradec-7-enoyl-sn-glycerol 3-phosphate + cis-tetradec-7-enoyl-[acyl-carrier protein] (n-C14:1) → acyl carrier protein + 1,2-ditetradec-7-enoyl-sn-glycerol 3-phosphate  (cytosol)
   Genes: SS209_RS09955 or WP_000965730.1
   MetaNetX MNXR68313

46. CDP-diacylglycerol synthetase (n-C14:1), EC 2.7.7.41
   CTP + H+ + 1,2-ditetradec-7-enoyl-sn-glycerol 3-phosphate → CDP-1,2-ditetradec-7-enoylglycerol + Diphosphate  (cytosol)
   Genes: WP_000922422.1 or SS209_RS15860
   MetaNetX MNXR68649

47. CDP-Diacylglycerol pyrophostatase (n-C14:1), EC 3.6.1.26
   CDP-1,2-ditetradec-7-enoylglycerol + H2O → CMP + 2 H+ + 1,2-ditetradec-7-enoyl-sn-glycerol 3-phosphate  (cytosol)
   Genes: SS209_RS18940 or WP_000750762.1
   MetaNetX MNXR68490

48. Phosphatidylglycerol synthase (n-C14:1), EC 2.7.8.5
   CDP-1,2-ditetradec-7-enoylglycerol + Glycerol 3-phosphate → CMP + H+ + Phosphatidylglycerophosphate (ditetradec-7-enoyl, n-C14:1)  (cytosol)
   Genes: WP_001160192.1 or SS209_RS13265
   MetaNetX MNXR69694

49. phosphatidylglycerol phosphate phosphatase (n-C14:1), EC 3.1.3.27
   H2O + Phosphatidylglycerophosphate (ditetradec-7-enoyl, n-C14:1) → Phosphatidylglycerol (ditetradec-7-enoyl, n-C14:1) + phosphate  (cytosol)
   Genes: (SS209_RS14175 or WP_000584834.1) or (SS209_RS21125 or WP_000948651.1)
   MetaNetX MNXR94244

50. Phosphatidylserine syntase (n-C14:1), EC 2.7.8.8
   CDP-1,2-ditetradec-7-enoylglycerol + L-serine → CMP + H+ + phosphatidylserine (ditetradec-7-enoyl, n-C14:1)  (cytosol)
   Genes: SS209_RS20750
   MetaNetX MNXR69814

51. Phosphatidylserine decarboxylase (n-C14:1), EC 4.1.1.65
   H+ + phosphatidylserine (ditetradec-7-enoyl, n-C14:1) → CO2 + phosphatidylethanolamine (ditetradec-7-enoyl, n-C14:1)  (cytosol)
   Genes: SS209_RS24270
   MetaNetX MNXR94266

52. Lysophospholipase L1 (2-acylglycerophosphotidate, n-C14:1), EC 3.1.1.5
   1-tetradec-7-enoyl-sn-glycerol 3-phosphate + H2O → Glycerol 3-phosphate + H+ + tetradecenoate (n-C14:1)  (cytosol)
   Genes: WP_000487685.1 or SS209_RS07305
   MetaNetX MNXR69333

53. glycerol-3-phosphate acyltransferase (C16:0), EC 2.3.1.15
   Glycerol 3-phosphate + Palmitoyl-ACP (n-C16:0ACP) → 1-hexadecanoyl-sn-glycerol 3-phosphate + acyl carrier protein  (cytosol)
   Genes: (WP_001272784.1 or SS209_RS24845) or (SS209_RS12070 and SS209_RS08745)
   MetaNetX MNXR69067

54. palmitoyl-1-acylglycerol-3-phosphate O-acyltransferase, EC 2.3.1.51
   1-hexadecanoyl-sn-glycerol 3-phosphate + Palmitoyl-CoA (n-C16:0CoA) → CoA + 1,2-dihexadecanoyl-sn-glycerol 3-phosphate  (cytosol)
   Genes: WP_000965730.1 or SS209_RS09955
   MetaNetX MNXR94332

55. CDP-diacylglycerol synthetase (n-C16:0), EC 2.7.7.41
   CTP + H+ + 1,2-dihexadecanoyl-sn-glycerol 3-phosphate → CDP-1,2-dihexadecanoylglycerol + Diphosphate  (cytosol)
   Genes: WP_000922422.1 or SS209_RS15860
   MetaNetX MNXR82153

56. CDP-Diacylglycerol pyrophostatase (n-C16:0), EC 3.6.1.26
   CDP-1,2-dihexadecanoylglycerol + H2O → CMP + 2 H+ + 1,2-dihexadecanoyl-sn-glycerol 3-phosphate  (cytosol)
   Genes: SS209_RS18940 or WP_000750762.1
   MetaNetX MNXR81885

57. Phosphatidylglycerol synthase (n-C16:0), EC 2.7.8.5
   CDP-1,2-dihexadecanoylglycerol + Glycerol 3-phosphate → CMP + H+ + Phosphatidylglycerophosphate (dihexadecanoyl, n-C16:0)  (cytosol)
   Genes: SS209_RS13265 or WP_001160192.1
   MetaNetX MNXR69695

58. phosphatidylglycerol phosphate phosphatase (n-C16:0), EC 3.1.3.27
   H2O + Phosphatidylglycerophosphate (dihexadecanoyl, n-C16:0) → Phosphatidylglycerol (dihexadecanoyl, n-C16:0) + phosphate  (cytosol)
   Genes: (SS209_RS14175 or WP_000584834.1) or (SS209_RS21125 or WP_000948651.1)
   MetaNetX MNXR69683

59. Phosphatidylserine syntase (n-C16:0), EC 2.7.8.8
   CDP-1,2-dihexadecanoylglycerol + L-serine → CMP + H+ + phosphatidylserine (dihexadecanoyl, n-C16:0)  (cytosol)
   Genes: SS209_RS20750
   MetaNetX MNXR69815

60. Phosphatidylserine decarboxylase (n-C16:0), EC 4.1.1.65
   H+ + phosphatidylserine (dihexadecanoyl, n-C16:0) → CO2 + phosphatidylethanolamine (dihexadecanoyl, n-C16:0)  (cytosol)
   Genes: SS209_RS24270
   MetaNetX MNXR69804

61. 1-hexadecanoyl-sn-glycerol 3-phosphate O-acyltransferase (n-C16:0), EC 2.3.1.51
   1-hexadecanoyl-sn-glycerol 3-phosphate + Palmitoyl-ACP (n-C16:0ACP) → acyl carrier protein + 1,2-dihexadecanoyl-sn-glycerol 3-phosphate  (cytosol)
   Genes: SS209_RS09955 or WP_000965730.1
   MetaNetX MNXR81583

62. Lysophospholipase L1 (2-acylglycerophosphotidate, n-C16:0), EC 3.1.1.5
   1-hexadecanoyl-sn-glycerol 3-phosphate + H2O → Glycerol 3-phosphate + H+ + Hexadecanoate (n-C16:0)  (cytosol)
   Genes: WP_000487685.1 or SS209_RS07305
   MetaNetX MNXR69334

63. glycerol-3-phosphate acyltransferase (C16:1), EC 2.3.1.15
   Glycerol 3-phosphate + cis-hexadec-9-enoyl-[acyl-carrier protein] (n-C16:1) → 1-hexadec-9-enoyl-sn-glycerol 3-phosphate + acyl carrier protein  (cytosol)
   Genes: (WP_001272784.1 or SS209_RS24845) or (SS209_RS12070 and SS209_RS08745)
   MetaNetX MNXR82925

64. 1-hexadec-7-enoyl-sn-glycerol 3-phosphate O-acyltransferase (n-C16:1), EC 2.3.1.51
   1-hexadec-9-enoyl-sn-glycerol 3-phosphate + cis-hexadec-9-enoyl-[acyl-carrier protein] (n-C16:1) → acyl carrier protein + 1,2-dihexadec-9-enoyl-sn-glycerol 3-phosphate  (cytosol)
   Genes: SS209_RS09955 or WP_000965730.1
   MetaNetX MNXR81585

65. CDP-diacylglycerol synthetase (n-C16:1), EC 2.7.7.41
   CTP + H+ + 1,2-dihexadec-9-enoyl-sn-glycerol 3-phosphate → CDP-1,2-dihexadec-9-enoylglycerol + Diphosphate  (cytosol)
   Genes: SS209_RS15860 or WP_000922422.1
   MetaNetX MNXR68652

66. CDP-Diacylglycerol pyrophostatase (n-C16:1), EC 3.6.1.26
   CDP-1,2-dihexadec-9-enoylglycerol + H2O → CMP + 2 H+ + 1,2-dihexadec-9-enoyl-sn-glycerol 3-phosphate  (cytosol)
   Genes: WP_000750762.1 or SS209_RS18940
   MetaNetX MNXR68493

67. Phosphatidylglycerol synthase (n-C16:1), EC 2.7.8.5
   CDP-1,2-dihexadec-9-enoylglycerol + Glycerol 3-phosphate → CMP + H+ + Phosphatidylglycerophosphate (dihexadec-9-enoyl, n-C16:1)  (cytosol)
   Genes: WP_001160192.1 or SS209_RS13265
   MetaNetX MNXR69697

68. phosphatidylglycerol phosphate phosphatase (n-C16:1), EC 3.1.3.27
   H2O + Phosphatidylglycerophosphate (dihexadec-9-enoyl, n-C16:1) → Phosphatidylglycerol (dihexadec-9-enoyl, n-C16:1) + phosphate  (cytosol)
   Genes: (SS209_RS14175 or WP_000584834.1) or (SS209_RS21125 or WP_000948651.1)
   MetaNetX MNXR69685

69. Phosphatidylserine syntase (n-C16:1), EC 2.7.8.8
   CDP-1,2-dihexadec-9-enoylglycerol + L-serine → CMP + H+ + phosphatidylserine (dihexadec-9-enoyl, n-C16:1)  (cytosol)
   Genes: SS209_RS20750
   MetaNetX MNXR69816

70. Phosphatidylserine decarboxylase (n-C16:1), EC 4.1.1.65
   H+ + phosphatidylserine (dihexadec-9-enoyl, n-C16:1) → CO2 + phosphatidylethanolamine (dihexadec-9enoyl, n-C16:1)  (cytosol)
   Genes: SS209_RS24270
   MetaNetX MNXR84036

71. Lysophospholipase L1 (2-acylglycerophosphotidate, n-C16:1), EC 3.1.1.5
   1-hexadec-9-enoyl-sn-glycerol 3-phosphate + H2O → Glycerol 3-phosphate + H+ + Hexadecenoate (n-C16:1)  (cytosol)
   Genes: SS209_RS07305 or WP_000487685.1
   MetaNetX MNXR80380

72. glycerol-3-phosphate acyltransferase (C18:0), EC 2.3.1.15
   Glycerol 3-phosphate + Octadecanoyl-ACP (n-C18:0ACP) → 1-octadecanoyl-sn-glycerol 3-phosphate + acyl carrier protein  (cytosol)
   Genes: (SS209_RS24845 or WP_001272784.1) or (SS209_RS12070 and SS209_RS08745)
   MetaNetX MNXR82926

73. stearoyl-1-acylglycerol-3-phosphate O-acyltransferase, EC 2.3.1.51
   1-octadecanoyl-sn-glycerol 3-phosphate + Stearoyl-CoA (n-C18:0CoA) → CoA + 1,2-dioctadecanoyl-sn-glycerol 3-phosphate  (cytosol)
   Genes: SS209_RS09955 or WP_000965730.1
   MetaNetX MNXR94334

74. CDP-diacylglycerol synthetase (n-C18:0), EC 2.7.7.41
   CTP + H+ + 1,2-dioctadecanoyl-sn-glycerol 3-phosphate → CDP-1,2-dioctadecanoylglycerol + Diphosphate  (cytosol)
   Genes: WP_000922422.1 or SS209_RS15860
   MetaNetX MNXR82154

75. CDP-Diacylglycerol pyrophostatase (n-C18:0), EC 3.6.1.26
   CDP-1,2-dioctadecanoylglycerol + H2O → CMP + 2 H+ + 1,2-dioctadecanoyl-sn-glycerol 3-phosphate  (cytosol)
   Genes: WP_000750762.1 or SS209_RS18940
   MetaNetX MNXR81886

76. Phosphatidylglycerol synthase (n-C18:0), EC 2.7.8.5
   CDP-1,2-dioctadecanoylglycerol + Glycerol 3-phosphate → CMP + H+ + Phosphatidylglycerophosphate (dioctadecanoyl, n-C18:0)  (cytosol)
   Genes: WP_001160192.1 or SS209_RS13265
   MetaNetX MNXR69698

77. phosphatidylglycerol phosphate phosphatase (n-C18:0), EC 3.1.3.27
   H2O + Phosphatidylglycerophosphate (dioctadecanoyl, n-C18:0) → Phosphatidylglycerol (dioctadecanoyl, n-C18:0) + phosphate  (cytosol)
   Genes: (SS209_RS14175 or WP_000584834.1) or (WP_000948651.1 or SS209_RS21125)
   MetaNetX MNXR69686

78. Phosphatidylserine syntase (n-C18:0), EC 2.7.8.8
   CDP-1,2-dioctadecanoylglycerol + L-serine → CMP + H+ + phosphatidylserine (dioctadecanoyl, n-C18:0)  (cytosol)
   Genes: SS209_RS20750
   MetaNetX MNXR69817

79. Phosphatidylserine decarboxylase (n-C18:0), EC 4.1.1.65
   H+ + phosphatidylserine (dioctadecanoyl, n-C18:0) → CO2 + phosphatidylethanolamine (dioctadecanoyl, n-C18:0)  (cytosol)
   Genes: SS209_RS24270
   MetaNetX MNXR69806

80. 1-octadecanoyl-sn-glycerol 3-phosphate O-acyltransferase (n-C18:0), EC 2.3.1.51
   1-octadecanoyl-sn-glycerol 3-phosphate + Octadecanoyl-ACP (n-C18:0ACP) → acyl carrier protein + 1,2-dioctadecanoyl-sn-glycerol 3-phosphate  (cytosol)
   Genes: SS209_RS09955 or WP_000965730.1
   MetaNetX MNXR81586

81. Lysophospholipase L1 (2-acylglycerophosphotidate, n-C18:0), EC 3.1.1.5
   1-octadecanoyl-sn-glycerol 3-phosphate + H2O → Glycerol 3-phosphate + H+ + octadecanoate (n-C18:0)  (cytosol)
   Genes: SS209_RS07305 or WP_000487685.1
   MetaNetX MNXR69336

82. glycerol-3-phosphate acyltransferase (C18:1), EC 2.3.1.15
   Glycerol 3-phosphate + cis-octadec-11-enoyl-[acyl-carrier protein] (n-C18:1) → 1-octadec-11-enoyl-sn-glycerol 3-phosphate + acyl carrier protein  (cytosol)
   Genes: (SS209_RS24845 or WP_001272784.1) or (SS209_RS12070 and SS209_RS08745)
   MetaNetX MNXR82928

83. 1-octadec-7-enoyl-sn-glycerol 3-phosphate O-acyltransferase (n-C18:1), EC 2.3.1.51
   1-octadec-11-enoyl-sn-glycerol 3-phosphate + cis-octadec-11-enoyl-[acyl-carrier protein] (n-C18:1) → acyl carrier protein + 1,2-dioctadec-11-enoyl-sn-glycerol 3-phosphate  (cytosol)
   Genes: WP_000965730.1 or SS209_RS09955
   MetaNetX MNXR81588

84. CDP-diacylglycerol synthetase (n-C18:1), EC 2.7.7.41
   CTP + H+ + 1,2-dioctadec-11-enoyl-sn-glycerol 3-phosphate → CDP-1,2-dioctadec-11-enoylglycerol + Diphosphate  (cytosol)
   Genes: SS209_RS15860 or WP_000922422.1
   MetaNetX MNXR68654

85. CDP-Diacylglycerol pyrophostatase (n-C18:1), EC 3.6.1.26
   CDP-1,2-dioctadec-11-enoylglycerol + H2O → CMP + 2 H+ + 1,2-dioctadec-11-enoyl-sn-glycerol 3-phosphate  (cytosol)
   Genes: SS209_RS18940 or WP_000750762.1
   MetaNetX MNXR68495

86. Phosphatidylglycerol synthase (n-C18:1), EC 2.7.8.5
   CDP-1,2-dioctadec-11-enoylglycerol + Glycerol 3-phosphate → CMP + H+ + Phosphatidylglycerophosphate (dioctadec-11-enoyl, n-C18:1)  (cytosol)
   Genes: WP_001160192.1 or SS209_RS13265
   MetaNetX MNXR69699

87. phosphatidylglycerol phosphate phosphatase (n-C18:1), EC 3.1.3.27
   H2O + Phosphatidylglycerophosphate (dioctadec-11-enoyl, n-C18:1) → Phosphatidylglycerol (dioctadec-11-enoyl, n-C18:1) + phosphate  (cytosol)
   Genes: (WP_000584834.1 or SS209_RS14175) or (WP_000948651.1 or SS209_RS21125)
   MetaNetX MNXR69687

88. Phosphatidylserine syntase (n-C18:1), EC 2.7.8.8
   CDP-1,2-dioctadec-11-enoylglycerol + L-serine → CMP + H+ + phosphatidylserine (dioctadec-11-enoyl, n-C18:1)  (cytosol)
   Genes: SS209_RS20750
   MetaNetX MNXR69818

89. Phosphatidylserine decarboxylase (n-C18:1), EC 4.1.1.65
   H+ + phosphatidylserine (dioctadec-11-enoyl, n-C18:1) → CO2 + phosphatidylethanolamine (dioctadec-11-enoyl, n-C18:1)  (cytosol)
   Genes: SS209_RS24270
   MetaNetX MNXR69807

90. Lysophospholipase L1 (2-acylglycerophosphotidate, n-C18:1), EC 3.1.1.5
   1-octadec-11-enoyl-sn-glycerol 3-phosphate + H2O → Glycerol 3-phosphate + H+ + octadecenoate (n-C18:1)  (cytosol)
   Genes: WP_000487685.1 or SS209_RS07305
   MetaNetX MNXR69337

91. anteisopentadecanoyl-glycerol-3-phosphate O-acyltransferase, EC 2.3.1.15
   fa4coa,Anteiso-C15:0 CoA Anteisopentadecanoyl-CoA + Glycerol 3-phosphate + H+ → 1-anteisopentadecanoyl-sn-glycerol 3-phosphate (12-methyl-tetradecanoyl, anteiso-C15) + CoA  (cytosol)
   Genes: (WP_001272784.1 or SS209_RS24845) or (SS209_RS08745 and SS209_RS12070)
   MetaNetX MNXR28666

92. anteisopentadecanoyl-1-acylglycerol-3-phosphate O-acyltransferase, EC 2.3.1.51
   1-anteisopentadecanoyl-sn-glycerol 3-phosphate (12-methyl-tetradecanoyl, anteiso-C15) + fa4coa,Anteiso-C15:0 CoA Anteisopentadecanoyl-CoA → CoA + H+ + 1,2-dianteisopentadecanoyl-sn-glycerol 3-phosphate (12-methyl-tetradecanoyl, anteiso-C15)  (cytosol)
   Genes: WP_000965730.1 or SS209_RS09955
   MetaNetX MNXR28675

93. anteisopentadecanoyl-phosphatidate cytidylyltransferase, EC 2.7.7.41
   CTP + H+ + 1,2-dianteisopentadecanoyl-sn-glycerol 3-phosphate (12-methyl-tetradecanoyl, anteiso-C15) → CDP-1,2-dianteisopentadecanoylglycerol (12-methyl-tetradecanoyl, anteiso-C15) + Diphosphate  (cytosol)
   Genes: SS209_RS15860 or WP_000922422.1
   MetaNetX MNXR80505

94. anteisopentadecanoyl-CDPdiacylglycerolsn-glycerol-3-phosphate 3-phosphatidyltransferase, EC 2.7.8.5
   CDP-1,2-dianteisopentadecanoylglycerol (12-methyl-tetradecanoyl, anteiso-C15) + Glycerol 3-phosphate → CMP + H+ + Phosphatidylglycerophosphate (12-methyl-tetradecanoyl, anteiso-C15)  (cytosol)
   Genes: WP_001160192.1 or SS209_RS13265
   MetaNetX MNXR28720

95. anteisopentadecanoyl-Phosphatidylglycerophosphate phosphohydrolase, EC 3.1.3.27
   H2O + Phosphatidylglycerophosphate (12-methyl-tetradecanoyl, anteiso-C15) → Phosphatidylglycerol (12-methyl-tetradecanoyl, anteiso-C15) + phosphate  (cytosol)
   Genes: (WP_000584834.1 or SS209_RS14175) or (SS209_RS21125 or WP_000948651.1)
   MetaNetX MNXR28726

96. anteisopentadecanoyl-CDPdiacylglycerol-serine O-phosphatidyltransferase, EC 2.7.8.8
   CDP-1,2-dianteisopentadecanoylglycerol (12-methyl-tetradecanoyl, anteiso-C15) + L-serine → CMP + H+ + Phosphatidylserine (12-methyl-tetradecanoyl, anteiso-C15)  (cytosol)
   Genes: SS209_RS20750
   MetaNetX MNXR28687

97. anteisopentadecanoyl-phosphatidylserine decarboxylase, EC 4.1.1.65
   H+ + Phosphatidylserine (12-methyl-tetradecanoyl, anteiso-C15) → CO2 + Phosphatidylethanolamine (12-methyl-tetradecanoyl, anteiso-C15)  (cytosol)
   Genes: SS209_RS24270
   MetaNetX MNXR28693

98. anteisoheptadecanoyl-glycerol-3-phosphate O-acyltransferase, EC 2.3.1.15
   fa12coa,Anteiso-C17:0 CoA Anteisoheptadecanoyl-CoA + Glycerol 3-phosphate → 1-anteisoheptadecanoyl-sn-glycerol 3-phosphate (14-methyl-hexadecanoyl, anteiso-C17) + CoA  (cytosol)
   Genes: (WP_001272784.1 or SS209_RS24845) or (SS209_RS08745 and SS209_RS12070)
   MetaNetX MNXR28663

99. anteisoheptadecanoyl-1-acylglycerol-3-phosphate O-acyltransferase, EC 2.3.1.51
   1-anteisoheptadecanoyl-sn-glycerol 3-phosphate (14-methyl-hexadecanoyl, anteiso-C17) + fa12coa,Anteiso-C17:0 CoA Anteisoheptadecanoyl-CoA → CoA + 1,2-dianteisoheptadecanoyl-sn-glycerol 3-phosphate (14-methyl-hexadecanoyl, anteiso-C17)  (cytosol)
   Genes: WP_000965730.1 or SS209_RS09955
   MetaNetX MNXR28671

100. anteisoheptadecanoyl-phosphatidate cytidylyltransferase, EC 2.7.7.41
   CTP + H+ + 1,2-dianteisoheptadecanoyl-sn-glycerol 3-phosphate (14-methyl-hexadecanoyl, anteiso-C17) → CDP-1,2-dianteisoheptadecanoylglycerol (14-methyl-hexadecanoyl, anteiso-C17) + Diphosphate  (cytosol)
   Genes: SS209_RS15860 or WP_000922422.1
   MetaNetX MNXR80502

101. anteisoheptadecanoyl-CDPdiacylglycerolsn-glycerol-3-phosphate 3-phosphatidyltransferase, EC 2.7.8.5
   CDP-1,2-dianteisoheptadecanoylglycerol (14-methyl-hexadecanoyl, anteiso-C17) + Glycerol 3-phosphate → CMP + H+ + Phosphatidylglycerophosphate (14-methyl-hexadecanoyl, anteiso-C17)  (cytosol)
   Genes: WP_001160192.1 or SS209_RS13265
   MetaNetX MNXR28717

102. anteisoheptadecanoyl-Phosphatidylglycerophosphate phosphohydrolase, EC 3.1.3.27
   H2O + Phosphatidylglycerophosphate (14-methyl-hexadecanoyl, anteiso-C17) → Phosphatidylglycerol (14-methyl-hexadecanoyl, anteiso-C17) + phosphate  (cytosol)
   Genes: (SS209_RS14175 or WP_000584834.1) or (SS209_RS21125 or WP_000948651.1)
   MetaNetX MNXR28723

103. anteisoheptadecanoyl-CDPdiacylglycerol-serine O-phosphatidyltransferase, EC 2.7.8.8
   CDP-1,2-dianteisoheptadecanoylglycerol (14-methyl-hexadecanoyl, anteiso-C17) + L-serine → CMP + H+ + Phosphatidylserine (14-methyl-hexadecanoyl, anteiso-C17)  (cytosol)
   Genes: SS209_RS20750
   MetaNetX MNXR28684

Subsystem: Glycerophospholipid metabolism